# Cardiolipin Biosynthesis CL(14:0/17:0/a-17:0/i-24:0) (SMP0629197)

Organism: Rattus norvegicus
Category: Metabolite Pathway / Metabolic
Propagated by homology from SMP0200427

## Summary
Cardiolipin (CL) is an important component of the inner mitochondrial membrane where it constitutes about 20% of the total lipid composition. It is essential for the optimal function of numerous enzymes that are involved in mitochondrial energy metabolism (Wikipedia). Cardiolipin biosynthesis occurs mainly in the mitochondria, but there also exists an alternative synthesis route for CDP-diacylglycerol that takes place in the endoplasmic reticulum. This second route may supplement this pathway. All membrane-localized enzymes are coloured dark green in the image. First, dihydroxyacetone phosphate (or glycerone phosphate) from glycolysis is used by the cytosolic enzyme glycerol-3-phosphate dehydrogenase [NAD(+)] to synthesize sn-glycerol 3-phosphate. Second, the mitochondrial outer membrane enzyme glycerol-3-phosphate acyltransferase esterifies an acyl-group to the sn-1 position of sn-glycerol 3-phosphate to form 1-acyl-sn-glycerol 3-phosphate (lysophosphatidic acid or LPA). Third, the enzyme 1-acyl-sn-glycerol-3-phosphate acyltransferase converts LPA into phosphatidic acid (PA or 1,2-diacyl-sn-glycerol 3-phosphate) by esterifying an acyl-group to the sn-2 position of the glycerol backbone. PA is then transferred to the inner mitochondrial membrane to continue cardiolipin synthesis. Fourth, magnesium-dependent phosphatidate cytidylyltransferase catalyzes the conversion of PA into CDP-diacylglycerol. Fifth, CDP-diacylglycerol--glycerol-3-phosphate 3-phosphatidyltransferase synthesizes phosphatidylglycerophosphate (PGP). Sixth, phosphatidylglycerophosphatase and protein-tyrosine phosphatase dephosphorylates PGP to form phosphatidylglycerol (PG). Last, cardiolipin synthase catalyzes the synthesis of cardiolipin by transferring a phosphatidyl group from a second CDP-diacylglycerol to PG. It requires a divalent metal cation cofactor.

## References
PMID 15057822, PMID 22673903, PMID 15489334, PMID 15632090